Fructose and mannose metabolism in an organism or community that the file does not name
Subsystem of NT5026 (franciscozorrilla/melanie_screen_GEMs), a genome-scale metabolic model of an organism or community that the file does not name. It holds 4 reactions and 10 genes.
The model file names no subsystems; reactions are grouped by the subsystem or pathway that their identifiers have in BiGG, VMH, KEGG or MetaCyc, so a group may be only a fragment of its pathway.

1. D Fructose 1 phosphate D glyceraldehyde 3 phosphate lyase (FBA2), EC 4.1.2.13
   D-Fructose 1-phosphate <=> Dihydroxyacetone phosphate + D-Glyceraldehyde  (cytosol)
   Genes: NZ_CP022464_2_455 or NZ_CP022464_2_461 or NZ_CP022464_2_5003 or NZ_CP022464_2_5296

2. Mannose 1 phosphate guanylyltransferase (MAN1PT), EC 2.7.7.13
   GTP + H+ + D-Mannose 1-phosphate => GDP-D-mannose + Diphosphate  (cytosol)
   Genes: NZ_CP022464_2_5294 or NZ_CP022464_2_703

3. L-rhamnose transport via proton symport (RMNt)
   H+ [extracellular space] + L-Rhamnose [extracellular space] => H+ [cytosol] + L-Rhamnose [cytosol]
   Genes: NZ_CP022464_2_4699

4. D sorbitol dehydrogenase  D fructose producing (SBTD_D2), EC 1.1.1.15
   NAD+ + D-Sorbitol => D-Fructose + H+ + NADH  (cytosol)
   Genes: NZ_CP022464_2_1892 or NZ_CP022464_2_454 or NZ_CP022464_2_5521